A KEGG organism pathway
Organism: Magnetospirillum gryphiswaldense MSR-1 v2 (Prokaryotes > Bacteria > Alphaproteobacteria > Magnetospirillum)
Genes are placed on KEGG's reference pathway by orthology. The organism may not use every step.
Only part of this genome's gene assignments is listed here.

[Reaction sequence 1]
Step 1: D-Fructose 6-phosphate + D-Glyceraldehyde 3-phosphate <=> D-Erythrose 4-phosphate + D-Xylulose 5-phosphate (R01067, EC 2.2.1.1). Catalysed by transketolase: MGMSRv2__4180, MGMSRv2__4181.
Step 2: D-Erythrose 4-phosphate + D-Fructose 6-phosphate <=> Sedoheptulose 7-phosphate + D-Glyceraldehyde 3-phosphate. Sedoheptulose 7-phosphate + D-Glyceraldehyde 3-phosphate <=> D-Erythrose 4-phosphate + D-Fructose 6-phosphate (R08575, EC 2.2.1.2). Catalysed by transaldolase: tal (MGMSRv2__2065).
Step 3: Sedoheptulose 7-phosphate + D-Glyceraldehyde 3-phosphate <=> D-Ribose 5-phosphate + D-Xylulose 5-phosphate (R01641, EC 2.2.1.1). Catalysed by transketolase: MGMSRv2__4180, MGMSRv2__4181.
Step 4: D-Xylulose 5-phosphate <=> D-Ribulose 5-phosphate. D-Ribulose 5-phosphate <=> D-Xylulose 5-phosphate (R01529, EC 5.1.3.1). Catalysed by ribulose-phosphate 3-epimerase: cbbE (MGMSRv2__4144).
Step 5: D-Ribulose 5-phosphate <=> D-Ribose 5-phosphate. D-Ribose 5-phosphate <=> D-Ribulose 5-phosphate (R01056, EC 5.3.1.6). Catalysed by ribose 5-phosphate isomerase B: ywlF (MGMSRv2__1174).

[Reaction sequence 2 (genes listed for only part of it)]
Step 1: beta-D-Glucose 6-phosphate => D-Glucono-1,5-lactone 6-phosphate. Reaction R02736 or R10907.
Step 2: D-Glucono-1,5-lactone 6-phosphate => 6-Phospho-D-gluconate. Reaction R02035.
Step 3: 6-Phospho-D-gluconate => D-Ribulose 5-phosphate. Reaction R01528 or R10221.
Step 4: D-Ribulose 5-phosphate <=> D-Xylulose 5-phosphate. Reaction R01529 (cbbE), as in step 4 of reaction sequence 1.
Step 5: From the product of step 3: D-Ribulose 5-phosphate <=> D-Ribose 5-phosphate. Reaction R01056 (ywlF), as in step 5 of reaction sequence 1.
Step 6: D-Ribose 5-phosphate + D-Xylulose 5-phosphate <=> Sedoheptulose 7-phosphate + D-Glyceraldehyde 3-phosphate. Reaction R01641 (MGMSRv2__4180, MGMSRv2__4181), as in step 3 of reaction sequence 1.
Step 7: Sedoheptulose 7-phosphate + D-Glyceraldehyde 3-phosphate <=> D-Erythrose 4-phosphate + D-Fructose 6-phosphate. Reaction R08575 (tal), as in step 2 of reaction sequence 1.
Step 8: D-Erythrose 4-phosphate + D-Xylulose 5-phosphate <=> D-Fructose 6-phosphate + D-Glyceraldehyde 3-phosphate. Reaction R01067 (MGMSRv2__4180, MGMSRv2__4181), as in step 1 of reaction sequence 1.
Step 9: D-Fructose 6-phosphate <=> alpha-D-Glucose 6-phosphate. alpha-D-Glucose 6-phosphate <=> D-Fructose 6-phosphate (R13199, EC 5.3.1.9). Catalysed by glucose-6-phosphate isomerase: pgi (MGMSRv2__2845).
Step 10: alpha-D-Glucose 6-phosphate <=> beta-D-Glucose 6-phosphate (R02739, EC 5.3.1.9). Catalysed by glucose-6-phosphate isomerase: pgi.

[Reaction sequence 3 (genes listed for only part of it)]
Step 1: D-Ribulose 5-phosphate + Formaldehyde <=> D-arabino-Hex-3-ulose 6-phosphate. Reaction R05338.
Step 2: D-arabino-Hex-3-ulose 6-phosphate <=> D-Fructose 6-phosphate. Reaction R05339.
Step 3: D-Fructose 6-phosphate => D-Fructose 1,6-bisphosphate. ATP + D-Fructose 6-phosphate <=> ADP + D-Fructose 1,6-bisphosphate (R00756, EC 2.7.1.11). Catalysed by ATP-dependent phosphofructokinase / diphosphate-dependent phosphofructokinase: MGMSRv2__0122, pfkA (MGMSRv2__1468).
Step 4: D-Fructose 1,6-bisphosphate <=> D-Glyceraldehyde 3-phosphate. D-Fructose 1,6-bisphosphate <=> Glycerone phosphate + D-Glyceraldehyde 3-phosphate (R01068, EC 4.1.2.13). Catalysed by fructose-bisphosphate aldolase, class II: cbbA (MGMSRv2__4145).

[Further reactions]
- D-Ribose 5-phosphate <=> 5-Phospho-alpha-D-ribose 1-diphosphate. ATP + D-Ribose 5-phosphate <=> AMP + 5-Phospho-alpha-D-ribose 1-diphosphate (R01049, EC 2.7.6.1). Catalysed by ribose-phosphate pyrophosphokinase: prsA (MGMSRv2__2823).
- D-Fructose 6-phosphate <=> D-Fructose 1,6-bisphosphate. Diphosphate + D-Fructose 6-phosphate <=> Orthophosphate + D-Fructose 1,6-bisphosphate (R00764, EC 2.7.1.90). Catalysed by ATP-dependent phosphofructokinase / diphosphate-dependent phosphofructokinase: MGMSRv2__0122, pfkA.
- D-Fructose 1,6-bisphosphate => D-Fructose 6-phosphate. D-Fructose 1,6-bisphosphate + H2O <=> D-Fructose 6-phosphate + Orthophosphate (R00762, EC 3.1.3.11). Catalysed by fructose-1,6-bisphosphatase II: MGMSRv2__4148; fructose-1,6-bisphosphatase I: fbp (MGMSRv2__1058); fructose-1,6-bisphosphatase II / sedoheptulose-1,7-bisphosphatase: glpX (MGMSRv2__4035).
- alpha-D-Glucose 6-phosphate <=> beta-D-Fructose 6-phosphate (R02740, EC 5.3.1.9). Catalysed by glucose-6-phosphate isomerase: pgi.
- D-Glycerate => 2-Phospho-D-glycerate. D-Glycerate + ATP <=> 2-Phospho-D-glycerate + ADP (R08572, EC 2.7.1.165). Catalysed by glycerate 2-kinase: ttuD (MGMSRv2__0717).
- alpha-D-Ribose 1-phosphate <=> D-Ribose 5-phosphate (R01057, EC 5.4.2.2). Catalysed by phosphoglucomutase: pgm (MGMSRv2__3812).

Name of this pathway: Pentose phosphate pathway - Magnetospirillum gryphiswaldense MSR-1 v2
KEGG pathway mgy00030
Class: Metabolism > Carbohydrate metabolism

[Modules complete in this genome]
- PRPP biosynthesis, ribose-5P => PRPP (M00005)
- Pentose phosphate pathway, non-oxidative phase, fructose-6P => ribose-5P (M00007)
